Cardiolipin Biosynthesis CL(14:0/i-19:0/22:0/24:0) (SMP0204140)

Organism: Homo sapiens
Category: Metabolic

Description:
Cardiolipin (CL) is an important component of the inner mitochondrial membrane where it constitutes about 20% of the total lipid composition. It is essential for the optimal function of numerous enzymes that are involved in mitochondrial energy metabolism (Wikipedia). Cardiolipin biosynthesis occurs mainly in the mitochondria, but there also exists an alternative synthesis route for CDP-diacylglycerol that takes place in the endoplasmic reticulum. This second route may supplement this pathway. All membrane-localized enzymes are coloured dark green in the image. First, dihydroxyacetone phosphate (or glycerone phosphate) from glycolysis is used by the cytosolic enzyme glycerol-3-phosphate dehydrogenase [NAD(+)] to synthesize sn-glycerol 3-phosphate. Second, the mitochondrial outer membrane enzyme glycerol-3-phosphate acyltransferase esterifies an acyl-group to the sn-1 position of sn-glycerol 3-phosphate to form 1-acyl-sn-glycerol 3-phosphate (lysophosphatidic acid or LPA). Third, the enzyme 1-acyl-sn-glycerol-3-phosphate acyltransferase converts LPA into phosphatidic acid (PA or 1,2-diacyl-sn-glycerol 3-phosphate) by esterifying an acyl-group to the sn-2 position of the glycerol backbone. PA is then transferred to the inner mitochondrial membrane to continue cardiolipin synthesis. Fourth, magnesium-dependent phosphatidate cytidylyltransferase catalyzes the conversion of PA into CDP-diacylglycerol. Fifth, CDP-diacylglycerol--glycerol-3-phosphate 3-phosphatidyltransferase synthesizes phosphatidylglycerophosphate (PGP). Sixth, phosphatidylglycerophosphatase and protein-tyrosine phosphatase dephosphorylates PGP to form phosphatidylglycerol (PG). Last, cardiolipin synthase catalyzes the synthesis of cardiolipin by transferring a phosphatidyl group from a second CDP-diacylglycerol to PG. It requires a divalent metal cation cofactor.

Proteins:
Glycerol-3-phosphate dehydrogenase [NAD(+)], cytoplasmic (GPD1, P21695); 1-Acyl-sn-glycerol-3-phosphate acyltransferase epsilon (AGPAT5, Q9NUQ2); Phosphatidate cytidylyltransferase 2 (CDS2, O95674); CDP-diacylglycerol--glycerol-3-phosphate 3-phosphatidyltransferase, mitochondrial (PGS1, Q32NB8); Phosphatidylglycerophosphatase and protein-tyrosine phosphatase 1 (PTPMT1, Q8WUK0); Cardiolipin synthase (CRLS1, Q9UJA2); Glycerol-3-phosphate acyltransferase

Genes in the diagram:
GPAM

Metabolites:
CDP-DG(22:0/24:0); Coenzyme A; Cytidine monophosphate; Cytidine triphosphate; Dihydroxyacetone phosphate; Glycerol 3-phosphate; Hydrogen Ion; Isononadecanoyl-CoA; LysoPA(14:0/0:0); NAD; NADH; PG(16:0/16:0); PGP(14:0/i-19:0); Phosphate; Pyrophosphate; Tetradecanoyl-CoA ; Water

Reactions among these elements:
1. Dihydroxyacetone phosphate + NADH => Glycerol 3-phosphate + NAD; enzyme: Glycerol-3-phosphate dehydrogenase [NAD(+)], cytoplasmic (GPD1)
2. Tetradecanoyl-CoA  + Glycerol 3-phosphate => Coenzyme A + LysoPA(14:0/0:0); enzyme: Glycerol-3-phosphate acyltransferase (GPAM), glycerol-3-phosphate acyltransferase

References:
PMID 16678169, PMID 21173190, PMID 22409430, PMID 18238778, PMID 16460752, PMID 24549054, PMID 7772607, PMID 14702039, PMID 17974005